One subsystem of 762967.3 (emmamglass/ProbioticsAndWomensHealth), a genome-scale metabolic model of Sutterella parvirubra YIT 11816: 7 reactions and 9 genes.
The model file names no subsystems; reactions are grouped by the subsystem or pathway that their identifiers have in BiGG, VMH, KEGG or MetaCyc, so a group may be only a fragment of its pathway.
Gene identifiers with a prefix, such as fbt:D770_15485, appear to be sequence matches in KEGG and can belong to other species.

1. Coenzyme B:coenzyme M:methanophenazine oxidoreductase, EC 1.8.98.1
   CoM-S-S-CoB + Dihydromethanophenazine <=> HTP + Methanophenazine + CoM  (cytosol)
   Genes: fbt:D770_15485

2. Fructose-Bisphosphate Aldolase, Putative, EC 4.1.2.13
   Glyceraldehyde3-phosphate + Glycerone-phosphate <=> D-fructose-1,6-bisphosphate  (cytosol)
   Genes: sutt:SUTMEG_20470

3. Fructose-1,6-Bisphosphatase, Putative / D-Fructose-1,6-Bisphosphate 1-Phosphohydrolase, Putative / Fbpase, Putative, EC 3.1.3.11
   H2O + D-fructose-1,6-bisphosphate <=> Phosphate + D-fructose-6-phosphate  (cytosol)
   Genes: sutt:SUTMEG_20680

4. 5,10-methylenetetrahydromethanopterin:glycine hydroxymethyltransferase, EC 2.1.2.-, 2.1.2.1
   H4MPT + L-Serine <=> 5,10-Methylenetetrahydromethanopterin + H2O + Glycine  (cytosol)
   Genes: sutt:SUTMEG_03680

5. Hydrogen:Coenzyme F420 Oxidoreductase, EC 1.12.98.1
   Coenzyme F420 + H+ + H2 <=> Reduced coenzyme F420  (cytosol)
   Genes: mpd:MCP_2410

6. Formate dehydrogenase (NADP+), EC 1.17.1.10, 1.2.1.43
   NADP + Formate => NADPH + CO2  (cytosol)
   Genes: mca:MCA0770 or sutt:SUTMEG_16550 or dax:FDQ92_14660

7. carbon-monoxide,water:ferredoxin oxidoreductase, EC 1.2.7.4
   CO2 + 3 H+ + Reducedferredoxin <=> H2O + CO + Oxidizedferredoxin  (cytosol)
   Genes: mmx:MmarC6_1172

Genes: fbt:D770_15485, sutt:SUTMEG_20470, sutt:SUTMEG_03680, mpd:MCP_2410, sutt:SUTMEG_20680, mca:MCA0770, sutt:SUTMEG_16550, dax:FDQ92_14660, mmx:MmarC6_1172

Subsystem: Methane metabolism